# Mismatch repair - Delftia sp. UGAL515B_04
KEGG pathway delu03430
Organism: Delftia sp. UGAL515B_04 (Prokaryotes > Bacteria > Betaproteobacteria > Delftia)
The steps and any description are KEGG's general ones. This genome's genes are matched to them by orthology.
Only part of this genome's gene assignments is listed here.
Class: Genetic Information Processing > Replication and repair

DNA mismatch repair (MMR) is a highly conserved biological pathway that plays a key role in maintaining genomic stability. MMR corrects DNA mismatches generated during DNA replication, thereby preventing mutations from becoming permanent in dividing cells. MMR also suppresses homologous recombination and was recently shown to play a role in DNA damage signaling. Defects in MMR are associated with genome-wide instability, predisposition to certain types of cancer including HNPCC, resistance to certain chemotherapeutic agents, and abnormalities in meiosis and sterility in mammalian systems. The Escherichia coli MMR pathway has been extensively studied and is well characterized. In E. coli, the mismatch-activated MutS-MutL-ATP complex licenses MutH to incise the nearest unmethylated GATC sequence. UvrD and an exonuclease generate a gap. This gap is filled by pol III and DNA ligase. The GATC sites are then methylated by Dam. Several human MMR proteins have been identified based on their homology to E. coli MMR proteins. These include human homologs of MutS and MutL. Although E. coli MutS and MutL proteins are homodimers, human MutS and MutL homologs are heterodimers. The role of hemimethylated dGATC sites as a signal for strand discrimination is not conserved from E. coli to human. Human MMR is presumed to be nick-directed in vivo, and is thought to discriminate daughter and template strands using a strand-specific nick.

## Genes
sbcB (OK021_21585): exodeoxyribonuclease I [K01141; EC 3.1.11.1]
dnaE (OK021_21605): DNA polymerase III subunit alpha [K02337; EC 2.7.7.7]
dnaN (OK021_05905): DNA polymerase III subunit beta [K02338; EC 2.7.7.7]
holA (OK021_05315): DNA polymerase III subunit delta [K02340; EC 2.7.7.7]
dnaQ (OK021_19355): DNA polymerase III subunit epsilon [K02342; EC 2.7.7.7]
mutS (OK021_27215): DNA mismatch repair protein MutS [K03555]
